Pathway: Fatty acid metabolism - Physeter macrocephalus (sperm whale) (part 1 of 2)
KEGG pathway pcad01212
Organism: Physeter macrocephalus (sperm whale) (Eukaryotes > Animals > Mammals > Artiodactyla)
Derived from the reference map by orthology, which does not show that the pathway is active here.
Class: Pathway map

Fatty acid biosynthesis, elongation (module M00083, complete in this genome)
1) Acetyl-[acyl-carrier protein] + Malonyl-[acyl-carrier protein] => Acetoacetyl-[acp]. Acetyl-[acyl-carrier protein] + Malonyl-[acyl-carrier protein] <=> Acetoacetyl-[acp] + CO2 + Acyl-carrier protein (R04355, EC 2.3.1.179, 2.3.1.85). Catalysed by fatty acid synthase, animal type: FASN (102976967); 3-oxoacyl-[acyl-carrier-protein] synthase II: OXSM (102982125).
2) Acetoacetyl-[acp] => (3R)-3-Hydroxybutanoyl-[acyl-carrier protein]. (3R)-3-Hydroxybutanoyl-[acyl-carrier protein] + NADP+ <=> Acetoacetyl-[acp] + NADPH + H+ (R04533, EC 2.3.1.85, 1.1.1.-). Catalysed by fatty acid synthase, animal type: FASN; carbonyl reductase 4 / 3-oxoacyl-[acyl-carrier protein] reductase beta subunit: CBR4 (102980886).
3) (3R)-3-Hydroxybutanoyl-[acyl-carrier protein] => But-2-enoyl-[acyl-carrier protein]. (3R)-3-Hydroxybutanoyl-[acyl-carrier protein] <=> But-2-enoyl-[acyl-carrier protein] + H2O (R04428, EC 2.3.1.85, 4.2.1.-). Catalysed by fatty acid synthase, animal type: FASN; 3-hydroxyacyl-thioester dehydratase, animal type: HTD2 (112064963).
4) But-2-enoyl-[acyl-carrier protein] => Butyryl-[acp]. Butyryl-[acp] + NADP+ <=> But-2-enoyl-[acyl-carrier protein] + NADPH + H+ (R04430, EC 2.3.1.85, 1.3.1.-). Catalysed by fatty acid synthase, animal type: FASN; mitochondrial enoyl-[acyl-carrier protein] reductase / trans-2-enoyl-CoA reductase: MECR (102982102).
5) Butyryl-[acp] + Malonyl-[acyl-carrier protein] => 3-Oxohexanoyl-[acp]. Butyryl-[acp] + Malonyl-[acyl-carrier protein] <=> 3-Oxohexanoyl-[acp] + CO2 + Acyl-carrier protein (R04952, EC 2.3.1.179, 2.3.1.85). Catalysed by fatty acid synthase, animal type: FASN; 3-oxoacyl-[acyl-carrier-protein] synthase II: OXSM.
6) 3-Oxohexanoyl-[acp] => (3R)-3-Hydroxyhexanoyl-[acyl-carrier protein]. (3R)-3-Hydroxyhexanoyl-[acyl-carrier protein] + NADP+ <=> 3-Oxohexanoyl-[acp] + NADPH + H+ (R04953, EC 2.3.1.85, 1.1.1.-). Catalysed by fatty acid synthase, animal type: FASN; carbonyl reductase 4 / 3-oxoacyl-[acyl-carrier protein] reductase beta subunit: CBR4.
7) (3R)-3-Hydroxyhexanoyl-[acyl-carrier protein] => trans-Hex-2-enoyl-[acp]. (3R)-3-Hydroxyhexanoyl-[acyl-carrier protein] <=> trans-Hex-2-enoyl-[acp] + H2O (R04954, EC 2.3.1.85, 4.2.1.-). Catalysed by fatty acid synthase, animal type: FASN; 3-hydroxyacyl-thioester dehydratase, animal type: HTD2.
8) trans-Hex-2-enoyl-[acp] => Hexanoyl-[acp]. Hexanoyl-[acp] + NADP+ <=> trans-Hex-2-enoyl-[acp] + NADPH + H+ (R04956, EC 2.3.1.85, 1.3.1.-). Catalysed by fatty acid synthase, animal type: FASN; mitochondrial enoyl-[acyl-carrier protein] reductase / trans-2-enoyl-CoA reductase: MECR.
9) Hexanoyl-[acp] + Malonyl-[acyl-carrier protein] => 3-Oxooctanoyl-[acp]. Hexanoyl-[acp] + Malonyl-[acyl-carrier protein] <=> 3-Oxooctanoyl-[acp] + CO2 + Acyl-carrier protein (R04957, EC 2.3.1.179, 2.3.1.85). Catalysed by fatty acid synthase, animal type: FASN; 3-oxoacyl-[acyl-carrier-protein] synthase II: OXSM.
10) 3-Oxooctanoyl-[acp] => (3R)-3-Hydroxyoctanoyl-[acyl-carrier protein]. (3R)-3-Hydroxyoctanoyl-[acyl-carrier protein] + NADP+ <=> 3-Oxooctanoyl-[acp] + NADPH + H+ (R04536, EC 2.3.1.85, 1.1.1.-). Catalysed by fatty acid synthase, animal type: FASN; carbonyl reductase 4 / 3-oxoacyl-[acyl-carrier protein] reductase beta subunit: CBR4.
11) (3R)-3-Hydroxyoctanoyl-[acyl-carrier protein] => trans-Oct-2-enoyl-[acp]. (3R)-3-Hydroxyoctanoyl-[acyl-carrier protein] <=> trans-Oct-2-enoyl-[acp] + H2O (R04537, EC 2.3.1.85, 4.2.1.-). Catalysed by fatty acid synthase, animal type: FASN; 3-hydroxyacyl-thioester dehydratase, animal type: HTD2.
12) trans-Oct-2-enoyl-[acp] => Octanoyl-[acp]. Octanoyl-[acp] + NADP+ <=> trans-Oct-2-enoyl-[acp] + NADPH + H+ (R04959, EC 2.3.1.85, 1.3.1.-). Catalysed by fatty acid synthase, animal type: FASN; mitochondrial enoyl-[acyl-carrier protein] reductase / trans-2-enoyl-CoA reductase: MECR.
13) Octanoyl-[acp] + Malonyl-[acyl-carrier protein] => 3-Oxodecanoyl-[acp]. Octanoyl-[acp] + Malonyl-[acyl-carrier protein] <=> 3-Oxodecanoyl-[acp] + CO2 + Acyl-carrier protein (R04960, EC 2.3.1.179, 2.3.1.85). Catalysed by fatty acid synthase, animal type: FASN; 3-oxoacyl-[acyl-carrier-protein] synthase II: OXSM.
14) 3-Oxodecanoyl-[acp] => (3R)-3-Hydroxydecanoyl-[acyl-carrier protein]. (3R)-3-Hydroxydecanoyl-[acyl-carrier protein] + NADP+ <=> 3-Oxodecanoyl-[acp] + NADPH (R04534, EC 2.3.1.85, 1.1.1.-). Catalysed by fatty acid synthase, animal type: FASN; carbonyl reductase 4 / 3-oxoacyl-[acyl-carrier protein] reductase beta subunit: CBR4.
15) (3R)-3-Hydroxydecanoyl-[acyl-carrier protein] => trans-Dec-2-enoyl-[acp]. (3R)-3-Hydroxydecanoyl-[acyl-carrier protein] <=> trans-Dec-2-enoyl-[acp] + H2O (R04535, EC 2.3.1.85, 4.2.1.-). Catalysed by fatty acid synthase, animal type: FASN; 3-hydroxyacyl-thioester dehydratase, animal type: HTD2.
16) trans-Dec-2-enoyl-[acp] => Decanoyl-[acp]. Decanoyl-[acp] + NADP+ <=> trans-Dec-2-enoyl-[acp] + NADPH + H+ (R04962, EC 2.3.1.85, 1.3.1.-). Catalysed by fatty acid synthase, animal type: FASN; mitochondrial enoyl-[acyl-carrier protein] reductase / trans-2-enoyl-CoA reductase: MECR.
17) Decanoyl-[acp] + Malonyl-[acyl-carrier protein] => 3-Oxododecanoyl-[acp]. Decanoyl-[acp] + Malonyl-[acyl-carrier protein] <=> 3-Oxododecanoyl-[acp] + CO2 + Acyl-carrier protein (R04963, EC 2.3.1.179, 2.3.1.85). Catalysed by fatty acid synthase, animal type: FASN; 3-oxoacyl-[acyl-carrier-protein] synthase II: OXSM.
18) 3-Oxododecanoyl-[acp] => (3R)-3-Hydroxydodecanoyl-[acyl-carrier protein]. (3R)-3-Hydroxydodecanoyl-[acyl-carrier protein] + NADP+ <=> 3-Oxododecanoyl-[acp] + NADPH + H+ (R04964, EC 2.3.1.85, 1.1.1.-). Catalysed by fatty acid synthase, animal type: FASN; carbonyl reductase 4 / 3-oxoacyl-[acyl-carrier protein] reductase beta subunit: CBR4.
19) (3R)-3-Hydroxydodecanoyl-[acyl-carrier protein] => trans-Dodec-2-enoyl-[acp]. (3R)-3-Hydroxydodecanoyl-[acyl-carrier protein] <=> trans-Dodec-2-enoyl-[acp] + H2O (R04965, EC 2.3.1.85, 4.2.1.-). Catalysed by fatty acid synthase, animal type: FASN; 3-hydroxyacyl-thioester dehydratase, animal type: HTD2.
20) trans-Dodec-2-enoyl-[acp] => Dodecanoyl-[acyl-carrier protein]. Dodecanoyl-[acyl-carrier protein] + NADP+ <=> trans-Dodec-2-enoyl-[acp] + NADPH + H+ (R04725, EC 2.3.1.85, 1.3.1.-). Catalysed by fatty acid synthase, animal type: FASN; mitochondrial enoyl-[acyl-carrier protein] reductase / trans-2-enoyl-CoA reductase: MECR.
21) Dodecanoyl-[acyl-carrier protein] + Malonyl-[acyl-carrier protein] => 3-Oxotetradecanoyl-[acp]. Dodecanoyl-[acyl-carrier protein] + Malonyl-[acyl-carrier protein] <=> 3-Oxotetradecanoyl-[acp] + CO2 + Acyl-carrier protein (R04726, EC 2.3.1.179, 2.3.1.85). Catalysed by fatty acid synthase, animal type: FASN; 3-oxoacyl-[acyl-carrier-protein] synthase II: OXSM.
22) 3-Oxotetradecanoyl-[acp] => (3R)-3-Hydroxytetradecanoyl-[acyl-carrier protein]. (3R)-3-Hydroxytetradecanoyl-[acyl-carrier protein] + NADP+ <=> 3-Oxotetradecanoyl-[acp] + NADPH + H+ (R04566, EC 2.3.1.85, 1.1.1.-). Catalysed by fatty acid synthase, animal type: FASN; carbonyl reductase 4 / 3-oxoacyl-[acyl-carrier protein] reductase beta subunit: CBR4.
23) (3R)-3-Hydroxytetradecanoyl-[acyl-carrier protein] => trans-Tetradec-2-enoyl-[acp]. (3R)-3-Hydroxytetradecanoyl-[acyl-carrier protein] <=> trans-Tetradec-2-enoyl-[acp] + H2O (R04568, EC 2.3.1.85, 4.2.1.-). Catalysed by fatty acid synthase, animal type: FASN; 3-hydroxyacyl-thioester dehydratase, animal type: HTD2.
24) trans-Tetradec-2-enoyl-[acp] => Tetradecanoyl-[acp]. Tetradecanoyl-[acp] + NADP+ <=> trans-Tetradec-2-enoyl-[acp] + NADPH + H+ (R04967, EC 2.3.1.85, 1.3.1.-). Catalysed by fatty acid synthase, animal type: FASN; mitochondrial enoyl-[acyl-carrier protein] reductase / trans-2-enoyl-CoA reductase: MECR.
25) Tetradecanoyl-[acp] + Malonyl-[acyl-carrier protein] => 3-Oxohexadecanoyl-[acp]. Tetradecanoyl-[acp] + Malonyl-[acyl-carrier protein] <=> 3-Oxohexadecanoyl-[acp] + CO2 + Acyl-carrier protein (R04968, EC 2.3.1.179, 2.3.1.85). Catalysed by fatty acid synthase, animal type: FASN; 3-oxoacyl-[acyl-carrier-protein] synthase II: OXSM.
26) 3-Oxohexadecanoyl-[acp] => (3R)-3-Hydroxypalmitoyl-[acyl-carrier protein]. (3R)-3-Hydroxypalmitoyl-[acyl-carrier protein] + NADP+ <=> 3-Oxohexadecanoyl-[acp] + NADPH + H+ (R04543, EC 2.3.1.85, 1.1.1.-). Catalysed by fatty acid synthase, animal type: FASN; carbonyl reductase 4 / 3-oxoacyl-[acyl-carrier protein] reductase beta subunit: CBR4.
27) (3R)-3-Hydroxypalmitoyl-[acyl-carrier protein] => trans-Hexadec-2-enoyl-[acp]. (3R)-3-Hydroxypalmitoyl-[acyl-carrier protein] <=> trans-Hexadec-2-enoyl-[acp] + H2O (R04544, EC 2.3.1.85, 4.2.1.-). Catalysed by fatty acid synthase, animal type: FASN; 3-hydroxyacyl-thioester dehydratase, animal type: HTD2.
28) trans-Hexadec-2-enoyl-[acp] => Hexadecanoyl-[acp]. Hexadecanoyl-[acp] + NADP+ <=> trans-Hexadec-2-enoyl-[acp] + NADPH + H+ (R04970, EC 2.3.1.85, 1.3.1.-). Catalysed by fatty acid synthase, animal type: FASN; mitochondrial enoyl-[acyl-carrier protein] reductase / trans-2-enoyl-CoA reductase: MECR.

beta-Oxidation (module M00087, complete in this genome)
1) Palmitoyl-CoA => trans-Hexadec-2-enoyl-CoA. Palmitoyl-CoA + FAD <=> trans-Hexadec-2-enoyl-CoA + FADH2 (R01279, EC 1.3.3.6, 1.3.8.7, 1.3.8.8, 1.3.8.9). Catalysed by acyl-CoA oxidase: ACOX3 (102982781), ACOX1 (102988733); acyl-CoA dehydrogenase: ACADM (102977436); long-chain-acyl-CoA dehydrogenase: ACADL (102976178); very long chain acyl-CoA dehydrogenase: ACADVL (102973774).
2) trans-Hexadec-2-enoyl-CoA <=> (S)-3-Hydroxyhexadecanoyl-CoA. (S)-3-Hydroxyhexadecanoyl-CoA <=> trans-Hexadec-2-enoyl-CoA + H2O (R04738, EC 4.2.1.17). Catalysed by enoyl-CoA hydratase: ECHS1 (102978046); enoyl-CoA hydratase / 3-hydroxyacyl-CoA dehydrogenase / 3,2-trans-enoyl-CoA isomerase: EHHADH (102985760); enoyl-CoA hydratase / long-chain 3-hydroxyacyl-CoA dehydrogenase: HADHA (102996843).
3) (S)-3-Hydroxyhexadecanoyl-CoA <=> 3-Oxopalmitoyl-CoA. (S)-3-Hydroxyhexadecanoyl-CoA + NAD+ <=> 3-Oxopalmitoyl-CoA + NADH + H+ (R04737, EC 1.1.1.211, 1.1.1.35). Catalysed by 3-hydroxyacyl-CoA dehydrogenase: HADH (102996325); enoyl-CoA hydratase / 3-hydroxyacyl-CoA dehydrogenase / 3,2-trans-enoyl-CoA isomerase: EHHADH; enoyl-CoA hydratase / long-chain 3-hydroxyacyl-CoA dehydrogenase: HADHA.
4) 3-Oxopalmitoyl-CoA <=> Tetradecanoyl-CoA + Acetyl-CoA. Tetradecanoyl-CoA + Acetyl-CoA <=> CoA + 3-Oxopalmitoyl-CoA (R03991, EC 2.3.1.16). Catalysed by acetyl-CoA acyltransferase 2: ACAA2 (102982675); acetyl-CoA acyltransferase: HADHB (102977338); acetyl-CoA acyltransferase 1: ACAA1 (102974484).
5) Tetradecanoyl-CoA => trans-Tetradec-2-enoyl-CoA. Tetradecanoyl-CoA + FAD <=> trans-Tetradec-2-enoyl-CoA + FADH2 (R03990, EC 1.3.3.6, 1.3.8.7, 1.3.8.8, 1.3.8.9). Catalysed by acyl-CoA oxidase: ACOX3, ACOX1; acyl-CoA dehydrogenase: ACADM; long-chain-acyl-CoA dehydrogenase: ACADL; very long chain acyl-CoA dehydrogenase: ACADVL.
6) trans-Tetradec-2-enoyl-CoA <=> (S)-3-Hydroxytetradecanoyl-CoA. (S)-3-Hydroxytetradecanoyl-CoA <=> trans-Tetradec-2-enoyl-CoA + H2O (R04740, EC 4.2.1.17). Catalysed by enoyl-CoA hydratase: ECHS1; enoyl-CoA hydratase / 3-hydroxyacyl-CoA dehydrogenase / 3,2-trans-enoyl-CoA isomerase: EHHADH; enoyl-CoA hydratase / long-chain 3-hydroxyacyl-CoA dehydrogenase: HADHA.
7) (S)-3-Hydroxytetradecanoyl-CoA <=> 3-Oxotetradecanoyl-CoA. (S)-3-Hydroxytetradecanoyl-CoA + NAD+ <=> 3-Oxotetradecanoyl-CoA + NADH (R04739, EC 1.1.1.211, 1.1.1.35). Catalysed by 3-hydroxyacyl-CoA dehydrogenase: HADH; enoyl-CoA hydratase / 3-hydroxyacyl-CoA dehydrogenase / 3,2-trans-enoyl-CoA isomerase: EHHADH; enoyl-CoA hydratase / long-chain 3-hydroxyacyl-CoA dehydrogenase: HADHA.
8) 3-Oxotetradecanoyl-CoA <=> Lauroyl-CoA + Acetyl-CoA. Lauroyl-CoA + Acetyl-CoA <=> CoA + 3-Oxotetradecanoyl-CoA (R03858, EC 2.3.1.16). Catalysed by acetyl-CoA acyltransferase 2: ACAA2; acetyl-CoA acyltransferase: HADHB; acetyl-CoA acyltransferase 1: ACAA1.
9) Lauroyl-CoA => 2-trans-Dodecenoyl-CoA. Lauroyl-CoA + FAD <=> 2-trans-Dodecenoyl-CoA + FADH2 (R03857, EC 1.3.3.6, 1.3.8.7, 1.3.8.8). Catalysed by acyl-CoA oxidase: ACOX3, ACOX1; acyl-CoA dehydrogenase: ACADM; long-chain-acyl-CoA dehydrogenase: ACADL.
10) 2-trans-Dodecenoyl-CoA <=> (S)-3-Hydroxydodecanoyl-CoA. (S)-3-Hydroxydodecanoyl-CoA <=> 2-trans-Dodecenoyl-CoA + H2O (R04170, EC 4.2.1.17). Catalysed by enoyl-CoA hydratase: ECHS1; enoyl-CoA hydratase / 3-hydroxyacyl-CoA dehydrogenase / 3,2-trans-enoyl-CoA isomerase: EHHADH; enoyl-CoA hydratase / long-chain 3-hydroxyacyl-CoA dehydrogenase: HADHA.
11) (S)-3-Hydroxydodecanoyl-CoA <=> 3-Oxododecanoyl-CoA. (S)-3-Hydroxydodecanoyl-CoA + NAD+ <=> 3-Oxododecanoyl-CoA + NADH + H+ (R04741, EC 1.1.1.211, 1.1.1.35). Catalysed by 3-hydroxyacyl-CoA dehydrogenase: HADH; enoyl-CoA hydratase / 3-hydroxyacyl-CoA dehydrogenase / 3,2-trans-enoyl-CoA isomerase: EHHADH; enoyl-CoA hydratase / long-chain 3-hydroxyacyl-CoA dehydrogenase: HADHA.
12) 3-Oxododecanoyl-CoA <=> Decanoyl-CoA + Acetyl-CoA. Decanoyl-CoA + Acetyl-CoA <=> CoA + 3-Oxododecanoyl-CoA (R04742, EC 2.3.1.16). Catalysed by acetyl-CoA acyltransferase 2: ACAA2; acetyl-CoA acyltransferase: HADHB; acetyl-CoA acyltransferase 1: ACAA1.
13) Decanoyl-CoA => trans-Dec-2-enoyl-CoA. Decanoyl-CoA + FAD <=> trans-Dec-2-enoyl-CoA + FADH2 (R04754, EC 1.3.3.6, 1.3.8.7, 1.3.8.8). Catalysed by acyl-CoA oxidase: ACOX3, ACOX1; acyl-CoA dehydrogenase: ACADM; long-chain-acyl-CoA dehydrogenase: ACADL.
14) trans-Dec-2-enoyl-CoA <=> (S)-Hydroxydecanoyl-CoA. (S)-Hydroxydecanoyl-CoA <=> trans-Dec-2-enoyl-CoA + H2O (R04744, EC 4.2.1.17). Catalysed by enoyl-CoA hydratase: ECHS1; enoyl-CoA hydratase / 3-hydroxyacyl-CoA dehydrogenase / 3,2-trans-enoyl-CoA isomerase: EHHADH; enoyl-CoA hydratase / long-chain 3-hydroxyacyl-CoA dehydrogenase: HADHA.
15) (S)-Hydroxydecanoyl-CoA <=> 3-Oxodecanoyl-CoA. (S)-Hydroxydecanoyl-CoA + NAD+ <=> 3-Oxodecanoyl-CoA + NADH + H+ (R04743, EC 1.1.1.211, 1.1.1.35). Catalysed by 3-hydroxyacyl-CoA dehydrogenase: HADH; enoyl-CoA hydratase / 3-hydroxyacyl-CoA dehydrogenase / 3,2-trans-enoyl-CoA isomerase: EHHADH; enoyl-CoA hydratase / long-chain 3-hydroxyacyl-CoA dehydrogenase: HADHA.
16) 3-Oxodecanoyl-CoA <=> Octanoyl-CoA + Acetyl-CoA. Octanoyl-CoA + Acetyl-CoA <=> CoA + 3-Oxodecanoyl-CoA (R03778, EC 2.3.1.16). Catalysed by acetyl-CoA acyltransferase 2: ACAA2; acetyl-CoA acyltransferase: HADHB; acetyl-CoA acyltransferase 1: ACAA1.
17) Octanoyl-CoA => trans-Oct-2-enoyl-CoA. Octanoyl-CoA + FAD <=> trans-Oct-2-enoyl-CoA + FADH2 (R03777, EC 1.3.3.6, 1.3.8.7, 1.3.8.8). Catalysed by acyl-CoA oxidase: ACOX3, ACOX1; acyl-CoA dehydrogenase: ACADM; long-chain-acyl-CoA dehydrogenase: ACADL.
18) trans-Oct-2-enoyl-CoA <=> (S)-3-Hydroxyoctanoyl-CoA. (S)-3-Hydroxyoctanoyl-CoA <=> trans-Oct-2-enoyl-CoA + H2O (R04746, EC 4.2.1.17). Catalysed by enoyl-CoA hydratase: ECHS1; enoyl-CoA hydratase / 3-hydroxyacyl-CoA dehydrogenase / 3,2-trans-enoyl-CoA isomerase: EHHADH; enoyl-CoA hydratase / long-chain 3-hydroxyacyl-CoA dehydrogenase: HADHA.
19) (S)-3-Hydroxyoctanoyl-CoA <=> 3-Oxooctanoyl-CoA. (S)-3-Hydroxyoctanoyl-CoA + NAD+ <=> 3-Oxooctanoyl-CoA + NADH + H+ (R04745, EC 1.1.1.211, 1.1.1.35). Catalysed by 3-hydroxyacyl-CoA dehydrogenase: HADH; enoyl-CoA hydratase / 3-hydroxyacyl-CoA dehydrogenase / 3,2-trans-enoyl-CoA isomerase: EHHADH; enoyl-CoA hydratase / long-chain 3-hydroxyacyl-CoA dehydrogenase: HADHA.
20) 3-Oxooctanoyl-CoA <=> Hexanoyl-CoA + Acetyl-CoA. Hexanoyl-CoA + Acetyl-CoA <=> CoA + 3-Oxooctanoyl-CoA (R04747, EC 2.3.1.16). Catalysed by acetyl-CoA acyltransferase 2: ACAA2; acetyl-CoA acyltransferase: HADHB; acetyl-CoA acyltransferase 1: ACAA1.
21) Hexanoyl-CoA => trans-Hex-2-enoyl-CoA. Hexanoyl-CoA + FAD <=> trans-Hex-2-enoyl-CoA + FADH2 (R04751, EC 1.3.3.6, 1.3.8.1, 1.3.8.5, 1.3.8.7, 1.3.8.8). Catalysed by acyl-CoA oxidase: ACOX3, ACOX1; butyryl-CoA dehydrogenase: 102993784; acyl-CoA dehydrogenase: ACADM; long-chain-acyl-CoA dehydrogenase: ACADL; short-chain 2-methylacyl-CoA dehydrogenase: ACADSB (102992141).
22) trans-Hex-2-enoyl-CoA <=> (S)-Hydroxyhexanoyl-CoA. (S)-Hydroxyhexanoyl-CoA <=> trans-Hex-2-enoyl-CoA + H2O (R04749, EC 4.2.1.17). Catalysed by enoyl-CoA hydratase: ECHS1; enoyl-CoA hydratase / 3-hydroxyacyl-CoA dehydrogenase / 3,2-trans-enoyl-CoA isomerase: EHHADH; enoyl-CoA hydratase / long-chain 3-hydroxyacyl-CoA dehydrogenase: HADHA.
23) (S)-Hydroxyhexanoyl-CoA <=> 3-Oxohexanoyl-CoA. (S)-Hydroxyhexanoyl-CoA + NAD+ <=> 3-Oxohexanoyl-CoA + NADH + H+ (R04748, EC 1.1.1.211, 1.1.1.35). Catalysed by 3-hydroxyacyl-CoA dehydrogenase: HADH; enoyl-CoA hydratase / 3-hydroxyacyl-CoA dehydrogenase / 3,2-trans-enoyl-CoA isomerase: EHHADH; enoyl-CoA hydratase / long-chain 3-hydroxyacyl-CoA dehydrogenase: HADHA.
24) 3-Oxohexanoyl-CoA <=> Butanoyl-CoA + Acetyl-CoA. Acetyl-CoA + Butanoyl-CoA <=> CoA + 3-Oxohexanoyl-CoA (R01177, EC 2.3.1.16, 2.3.1.9). Catalysed by acetyl-CoA C-acetyltransferase: ACAT1 (102977348), ACAT2 (102980545); acetyl-CoA acyltransferase 2: ACAA2; acetyl-CoA acyltransferase: HADHB; acetyl-CoA acyltransferase 1: ACAA1.
